A KEGG organism pathway
Organism: Halobaculum magnesiiphilum (Prokaryotes > Archaea > Methanobacteriota > Halobaculum) (part 3 of 5)
Genes are placed on KEGG's reference pathway by orthology. The organism may not use every step.

Reaction sequence 41 (genes listed for only part of it):
7. O-Phospho-L-homoserine <=> L-Cystathionine. Reaction R13363. No gene is listed for this step.
8. L-Cystathionine <=> L-Homocysteine. Reaction R01286. No gene is listed for this step.
9. L-Homocysteine <=> L-Methionine. 5-Methyltetrahydropteroyltri-L-glutamate + L-Homocysteine <=> Tetrahydropteroyltri-L-glutamate + L-Methionine (R04405, EC 2.1.1.14). Catalysed by 5-methyltetrahydropteroyltriglutamate--homocysteine methyltransferase: K6T50_01465, K6T50_01470, K6T50_17765.

Reaction sequence 42 (genes listed for only part of it):
1. L-Glutamyl-tRNA(Glu) <=> (S)-4-Amino-5-oxopentanoate. L-Glutamyl-tRNA(Glu) + NADPH + H+ <=> (S)-4-Amino-5-oxopentanoate + tRNA(Glu) + NADP+ (R04109, EC 1.2.1.70). Catalysed by glutamyl-tRNA reductase: hemA (K6T50_07105).
2. (S)-4-Amino-5-oxopentanoate <=> 5-Aminolevulinate. 5-Aminolevulinate <=> (S)-4-Amino-5-oxopentanoate (R02272, EC 5.4.3.8). Catalysed by glutamate-1-semialdehyde 2,1-aminomutase: K6T50_10155, K6T50_17455.
3. 5-Aminolevulinate <=> Porphobilinogen. 2 5-Aminolevulinate <=> Porphobilinogen + 2 H2O (R00036, EC 4.2.1.24). Catalysed by porphobilinogen synthase: hemB (K6T50_08025).
4. Porphobilinogen <=> Hydroxymethylbilane. 4 Porphobilinogen + H2O <=> Hydroxymethylbilane + 4 Ammonia (R00084, EC 2.5.1.61). Catalysed by hydroxymethylbilane synthase: hemC (K6T50_10135).
5. Hydroxymethylbilane <=> Uroporphyrinogen III. Hydroxymethylbilane <=> Uroporphyrinogen III + H2O (R03165, EC 4.2.1.75). Catalysed by uroporphyrinogen-III synthase: K6T50_10145.
6. Uroporphyrinogen III <=> Precorrin 2. Reaction R03194 (cobA), as in step 1 of reaction sequence 35.
7. Precorrin 2 <=> Sirohydrochlorin. Reaction R03947 (K6T50_07110), as in step 2 of reaction sequence 35.
8. Sirohydrochlorin <=> Siroheme. Reaction R02864. No gene is listed for this step.

Reaction sequence 43 (genes listed for only part of it):
1. Uroporphyrinogen III <=> Precorrin 2. Reaction R03194 (cobA), as in step 1 of reaction sequence 35.
2. Precorrin 2 <=> Precorrin 3A. S-Adenosyl-L-methionine + Precorrin 2 <=> S-Adenosyl-L-homocysteine + Precorrin 3A + H+ (R03948, EC 2.1.1.130). Catalysed by precorrin-2/cobalt-factor-2 C20-methyltransferase: K6T50_18730.
3. Precorrin 3A <=> Precorrin 3B. Reaction R05217. No gene is listed for this step.
4. Precorrin 3B <=> Precorrin 4. S-Adenosyl-L-methionine + Precorrin 3B <=> S-Adenosyl-L-homocysteine + Precorrin 4 (R05180, EC 2.1.1.131). Catalysed by precorrin-3B C17-methyltransferase / cobalt-factor III methyltransferase: K6T50_18745, cobJ.
5. Precorrin 4 <=> Precorrin 5. S-Adenosyl-L-methionine + Precorrin 4 <=> S-Adenosyl-L-homocysteine + Precorrin 5 (R05181, EC 2.1.1.133). Catalysed by precorrin-4/cobalt-precorrin-4 C11-methyltransferase: K6T50_18735.
6. Precorrin 5 <=> Precorrin 6X. Reaction R05219. No gene is listed for this step.
7. Precorrin 6X <=> Precorrin 6Y. Reaction R05150. No gene is listed for this step.
8. Precorrin 6Y <=> Precorrin 8X. Reaction R05149. No gene is listed for this step.
9. Precorrin 8X <=> Hydrogenobyrinate (R05177, EC 5.4.99.61). Catalysed by precorrin-8X/cobalt-precorrin-8 methylmutase: K6T50_18790.
10. Hydrogenobyrinate <=> Hydrogenobyrinate a,c diamide. Hydrogenobyrinate + 2 L-Glutamine + 2 ATP + 2 H2O <=> Hydrogenobyrinate a,c diamide + 2 Orthophosphate + 2 L-Glutamate + 2 ADP (R05224, EC 6.3.5.9). Catalysed by cobyrinic acid a,c-diamide synthase: K6T50_10925.
11. Hydrogenobyrinate a,c diamide <=> Cob(II)yrinate a,c diamide. Hydrogenobyrinate a,c diamide + Cobalt ion + ATP + H2O <=> Cob(II)yrinate a,c diamide + Orthophosphate + ADP + H+ (R05227, EC 6.6.1.2). Catalysed by cobaltochelatase CobN: cobN (K6T50_18785).

Reaction sequence 44 (genes listed for only part of it):
1. Cob(II)yrinate a,c diamide <=> Adenosyl cobyrinate a,c diamide. 2 ATP + 2 Cob(II)yrinate a,c diamide + [Reduced NADPH---hemoprotein reductase] <=> 2 Triphosphate + 2 Adenosyl cobyrinate a,c diamide + [Oxidized NADPH---hemoprotein reductase] (R12184, EC 2.5.1.17). Catalysed by cob(I)alamin adenosyltransferase: K6T50_12905; cob(I)alamin adenosyltransferase: K6T50_10890.
2. Adenosyl cobyrinate a,c diamide <=> Adenosyl cobyrinate hexaamide. Adenosyl cobyrinate a,c diamide + 4 L-Glutamine + 4 ATP + 4 H2O <=> Adenosyl cobyrinate hexaamide + 4 L-Glutamate + 4 Orthophosphate + 4 ADP (R05225, EC 6.3.5.10). Catalysed by adenosylcobyric acid synthase: K6T50_10885.
3. Adenosyl cobyrinate hexaamide <=> Adenosyl cobinamide. ATP + Adenosyl cobyrinate hexaamide + (R)-1-Aminopropan-2-ol <=> ADP + Orthophosphate + Adenosyl cobinamide (R07302, EC 6.3.1.10). Catalysed by adenosylcobinamide-phosphate synthase: K6T50_10915.
4. Adenosyl cobinamide <=> Adenosyl cobinamide phosphate. Reaction R05221 or R06558. No gene is listed for this step.
  Alternative to steps 3-4: Adenosyl cobyrinate hexaamide <=> Adenosyl cobinamide phosphate. Adenosyl cobyrinate hexaamide + D-1-Aminopropan-2-ol O-phosphate + ATP <=> Adenosyl cobinamide phosphate + ADP + Orthophosphate (R06529, EC 6.3.1.10). Catalysed by adenosylcobinamide-phosphate synthase: K6T50_10915.
5. Adenosyl cobinamide phosphate <=> Adenosine-GDP-cobinamide. Adenosyl cobinamide phosphate + GTP <=> Adenosine-GDP-cobinamide + Diphosphate (R05222, EC 2.7.7.62). Catalysed by adenosylcobinamide-phosphate guanylyltransferase: K6T50_10905.
6. New starting compound: Dimethylbenzimidazole <=> N1-(5-Phospho-alpha-D-ribosyl)-5,6-dimethylbenzimidazole. Reaction R04148. No gene is listed for this step.
7. N1-(5-Phospho-alpha-D-ribosyl)-5,6-dimethylbenzimidazole <=> alpha-Ribazole. Reaction R04594. No gene is listed for this step.
8. Adenosine-GDP-cobinamide + alpha-Ribazole <=> Cobamide coenzyme. Cobamide coenzyme + GMP <=> Adenosine-GDP-cobinamide + alpha-Ribazole (R05223, EC 2.7.8.26). Catalysed by adenosylcobinamide-GDP ribazoletransferase: K6T50_10910.

Reaction sequence 45:
1. UDP <=> dUDP. Reaction R02018 (K6T50_06705), as in step 7 of reaction sequence 38.
2. dUDP <=> dUTP. Reaction R02331 (ndk), as in step 8 of reaction sequence 38.
3. dUTP <=> dUMP. dUTP + H2O <=> dUMP + Diphosphate (R02100, EC 3.6.1.23). Catalysed by dUTP diphosphatase: K6T50_07850.
4. dUMP <=> dTMP. dUMP + 5,10-Methylenetetrahydrofolate <=> Dihydrofolate + dTMP (R02101, EC 2.1.1.45). Catalysed by thymidylate synthase: thyA (K6T50_02725).
5. dTMP <=> dTDP. ATP + dTMP <=> ADP + dTDP (R02094, EC 2.7.4.9). Catalysed by dTMP kinase: tmk (K6T50_06715).
6. dTDP <=> dTTP. ATP + dTDP <=> ADP + dTTP (R02093, EC 2.7.4.6). Catalysed by nucleoside-diphosphate kinase: ndk.

Reaction sequence 46 (genes listed for only part of it):
1. Oxaloacetate + Propanoyl-CoA <=> 2-Methylcitrate. 2-Methylcitrate + CoA <=> Propanoyl-CoA + Oxaloacetate + H2O (R00931, EC 2.3.3.5). Catalysed by 2-methylcitrate synthase: K6T50_11810.
2. 2-Methylcitrate <=> 2-Methyl-trans-aconitate. Reaction R11263. No gene is listed for this step.
3. 2-Methyl-trans-aconitate <=> (Z)-But-2-ene-1,2,3-tricarboxylate. Reaction R11264. No gene is listed for this step.
4. (Z)-But-2-ene-1,2,3-tricarboxylate <=> (2S,3R)-3-Hydroxybutane-1,2,3-tricarboxylate. (2S,3R)-3-Hydroxybutane-1,2,3-tricarboxylate <=> (Z)-But-2-ene-1,2,3-tricarboxylate + H2O (R04425, EC 4.2.1.99). Catalysed by aconitate hydratase A / 2-methylisocitrate dehydratase: K6T50_03895, K6T50_07855.
5. (2S,3R)-3-Hydroxybutane-1,2,3-tricarboxylate <=> Succinate. (2S,3R)-3-Hydroxybutane-1,2,3-tricarboxylate <=> Pyruvate + Succinate (R00409, EC 4.1.3.30). Catalysed by isocitrate/methylisocitrate lyase: aceA.
6. Succinate <=> Fumarate. Reaction R02164 (K6T50_03300, K6T50_03295, sdhC, K6T50_03290), as in step 8 of reaction sequence 1.
7. Fumarate <=> (S)-Malate. Reaction R01082 (K6T50_02395), as in step 9 of reaction sequence 1.
8. (S)-Malate <=> Oxaloacetate. Reaction R00342 (K6T50_09555), as in step 10 of reaction sequence 1.

Reaction sequence 47 (genes listed for only part of it):
1. Phosphoenolpyruvate + D-Erythrose 4-phosphate <=> 2-Dehydro-3-deoxy-D-arabino-heptonate 7-phosphate. Reaction R01826. No gene is listed for this step.
2. 2-Dehydro-3-deoxy-D-arabino-heptonate 7-phosphate <=> 3-Dehydroquinate. Reaction R03083. No gene is listed for this step.
3. 3-Dehydroquinate <=> 3-Dehydroshikimate. 3-Dehydroquinate <=> 3-Dehydroshikimate + H2O (R03084, EC 4.2.1.10). Catalysed by 3-dehydroquinate dehydratase I: K6T50_14150.
4. 3-Dehydroshikimate <=> Shikimate. Shikimate + NADP+ <=> 3-Dehydroshikimate + NADPH + H+ (R02413, EC 1.1.1.25). Catalysed by shikimate dehydrogenase: K6T50_10455.
5. Shikimate <=> Shikimate 3-phosphate. ATP + Shikimate <=> ADP + Shikimate 3-phosphate (R02412, EC 2.7.1.71). Catalysed by shikimate kinase: K6T50_02940.
6. Shikimate 3-phosphate <=> 5-O-(1-Carboxyvinyl)-3-phosphoshikimate. Phosphoenolpyruvate + Shikimate 3-phosphate <=> Orthophosphate + 5-O-(1-Carboxyvinyl)-3-phosphoshikimate (R03460, EC 2.5.1.19). Catalysed by 3-phosphoshikimate 1-carboxyvinyltransferase: aroA (K6T50_03005).
7. 5-O-(1-Carboxyvinyl)-3-phosphoshikimate <=> Chorismate. 5-O-(1-Carboxyvinyl)-3-phosphoshikimate <=> Chorismate + Orthophosphate (R01714, EC 4.2.3.5). Catalysed by chorismate synthase: aroC (K6T50_03025).

Reaction sequence 48 (genes listed for only part of it):
1. Chorismate <=> Isochorismate (R01717, EC 5.4.4.2). Catalysed by menaquinone-specific isochorismate synthase: K6T50_05665.
2. Isochorismate <=> 2-Succinyl-5-enolpyruvyl-6-hydroxy-3-cyclohexene-1-carboxylate. Isochorismate + 2-Oxoglutarate <=> 2-Succinyl-5-enolpyruvyl-6-hydroxy-3-cyclohexene-1-carboxylate + CO2 (R08165, EC 2.2.1.9). Catalysed by 2-succinyl-5-enolpyruvyl-6-hydroxy-3-cyclohexene-1-carboxylate synthase: menD (K6T50_04890).
3. 2-Succinyl-5-enolpyruvyl-6-hydroxy-3-cyclohexene-1-carboxylate <=> (1R,6R)-6-Hydroxy-2-succinylcyclohexa-2,4-diene-1-carboxylate. Reaction R08166. No gene is listed for this step.
4. (1R,6R)-6-Hydroxy-2-succinylcyclohexa-2,4-diene-1-carboxylate <=> 2-Succinylbenzoate. Reaction R04031. No gene is listed for this step.
5. 2-Succinylbenzoate <=> 2-Succinylbenzoyl-CoA. ATP + 2-Succinylbenzoate + CoA <=> AMP + Diphosphate + 2-Succinylbenzoyl-CoA (R04030, EC 6.2.1.26). Catalysed by o-succinylbenzoate---CoA ligase: K6T50_05285.
6. 2-Succinylbenzoyl-CoA <=> 1,4-Dihydroxy-2-naphthoyl-CoA. 2-Succinylbenzoyl-CoA <=> 1,4-Dihydroxy-2-naphthoyl-CoA + H2O (R07263, EC 4.1.3.36). Catalysed by naphthoate synthase: K6T50_04875.
7. 1,4-Dihydroxy-2-naphthoyl-CoA <=> 1,4-Dihydroxy-2-naphthoate. Reaction R07262. No gene is listed for this step.
8. 1,4-Dihydroxy-2-naphthoate + all-trans-Polyprenyl diphosphate <=> Demethylmenaquinol. all-trans-Polyprenyl diphosphate + 1,4-Dihydroxy-2-naphthoate <=> Demethylmenaquinol + Diphosphate + CO2 (R10757, EC 2.5.1.74). Catalysed by 1,4-dihydroxy-2-naphthoate polyprenyltransferase: K6T50_04865.
9. Demethylmenaquinol <=> Menaquinol. Reaction R09736. No gene is listed for this step.

Reaction sequence 49 (genes listed for only part of it):
1. GTP <=> 2,5-Diamino-6-(5-phospho-D-ribosylamino)pyrimidin-4(3H)-one. Reaction R00425. No gene is listed for this step.
2. 2,5-Diamino-6-(5-phospho-D-ribosylamino)pyrimidin-4(3H)-one => 2,5-Diamino-6-(5-phospho-D-ribitylamino)pyrimidin-4(3H)-one. 2,5-Diamino-6-(5-phospho-D-ribosylamino)pyrimidin-4(3H)-one + NADH + H+ <=> 2,5-Diamino-6-(5-phospho-D-ribitylamino)pyrimidin-4(3H)-one + NAD+ (R09375, EC 1.1.1.302). Catalysed by 2,5-diamino-6-(ribosylamino)-4(3H)-pyrimidinone 5'-phosphate reductase: K6T50_05340. Alternatively: 2,5-Diamino-6-(5-phospho-D-ribosylamino)pyrimidin-4(3H)-one + NADPH + H+ <=> 2,5-Diamino-6-(5-phospho-D-ribitylamino)pyrimidin-4(3H)-one + NADP+ (R09376, EC 1.1.1.302). Catalysed by 2,5-diamino-6-(ribosylamino)-4(3H)-pyrimidinone 5'-phosphate reductase: K6T50_05340.
3. 2,5-Diamino-6-(5-phospho-D-ribitylamino)pyrimidin-4(3H)-one <=> 5-Amino-6-(5'-phospho-D-ribitylamino)uracil. Reaction R09377. No gene is listed for this step.
4. 5-Amino-6-(5'-phospho-D-ribitylamino)uracil <=> 5-Amino-6-(1-D-ribitylamino)uracil. Reaction R07280. No gene is listed for this step.
5. New starting compound: D-Ribulose 5-phosphate <=> L-3,4-Dihydroxybutan-2-one 4-phosphate. D-Ribulose 5-phosphate <=> L-3,4-Dihydroxybutan-2-one 4-phosphate + Formate (R07281, EC 4.1.99.12). Catalysed by 3,4-dihydroxy 2-butanone 4-phosphate synthase: ribB (K6T50_13350).
6. 5-Amino-6-(1-D-ribitylamino)uracil + L-3,4-Dihydroxybutan-2-one 4-phosphate <=> 6,7-Dimethyl-8-(D-ribityl)lumazine. 5-Amino-6-(1-D-ribitylamino)uracil + L-3,4-Dihydroxybutan-2-one 4-phosphate <=> 6,7-Dimethyl-8-(D-ribityl)lumazine + 2 H2O + Orthophosphate (R04457, EC 2.5.1.78). Catalysed by 6,7-dimethyl-8-ribityllumazine synthase: ribH (K6T50_06150).
7. 6,7-Dimethyl-8-(D-ribityl)lumazine <=> Riboflavin. 2 6,7-Dimethyl-8-(D-ribityl)lumazine <=> Riboflavin + 5-Amino-6-(1-D-ribitylamino)uracil (R00066, EC 2.5.1.9). Catalysed by riboflavin synthase: K6T50_11855.
8. Riboflavin <=> FMN. Reaction R00549. No gene is listed for this step.
9. FMN <=> FAD. ATP + FMN <=> Diphosphate + FAD (R00161, EC 2.7.7.2). Catalysed by FAD synthetase: K6T50_01750.

Reaction sequence 50 (genes listed for only part of it):
1. L-2-Aminoadipate <=> LysW-gamma-L-alpha-aminoadipate. Reaction R09775. No gene is listed for this step.
2. LysW-gamma-L-alpha-aminoadipate <=> LysW-gamma-L-alpha-aminoadipyl 6-phosphate. LysW-gamma-L-alpha-aminoadipate + ATP <=> LysW-gamma-L-alpha-aminoadipyl 6-phosphate + ADP (R09776, EC 2.7.2.17). Catalysed by [amino group carrier protein]-L-2-aminoadipate/L-glutamate 6-kinase: K6T50_10105.
3. LysW-gamma-L-alpha-aminoadipyl 6-phosphate <=> LysW-gamma-L-alpha-aminoadipate 6-semialdehyde. LysW-gamma-L-alpha-aminoadipyl 6-phosphate + NADPH + H+ <=> LysW-gamma-L-alpha-aminoadipate 6-semialdehyde + NADP+ + Orthophosphate (R09777, EC 1.2.1.103). Catalysed by [amino group carrier protein]-6-phospho-L-2-aminoadipate/5-phospho-L-glutamate reductase: argC.
4. LysW-gamma-L-alpha-aminoadipate 6-semialdehyde <=> LysW-gamma-L-lysine. LysW-gamma-L-alpha-aminoadipate 6-semialdehyde + L-Glutamate <=> LysW-gamma-L-lysine + 2-Oxoglutarate (R09778, EC 2.6.1.118). Catalysed by [amino-group carrier protein]-gamma-(L-lysyl/L-ornithyl)-L-glutamate aminotransferase: K6T50_10100.
5. LysW-gamma-L-lysine <=> L-Lysine. LysW-gamma-L-lysine + H2O <=> L-Lysine + alpha-Aminoadipate carrier protein LysW (R09779, EC 3.5.1.130). Catalysed by [amino group carrier protein]-lysine/ornithine hydrolase: K6T50_10095.

Reaction sequence 51 (genes listed for only part of it):
1. IMP <=> Xanthosine 5'-phosphate. IMP + NAD+ + H2O <=> Xanthosine 5'-phosphate + NADH + H+ (R01130, EC 1.1.1.205). Catalysed by IMP dehydrogenase: guaB (K6T50_05510).
2. Xanthosine 5'-phosphate <=> GMP. ATP + Xanthosine 5'-phosphate + Ammonia <=> AMP + Diphosphate + GMP (R01230, EC 6.3.5.2). Catalysed by GMP synthase (glutamine-hydrolysing): guaA (K6T50_06490), K6T50_09910, K6T50_11570, K6T50_17355. Alternatively: ATP + Xanthosine 5'-phosphate + L-Glutamine + H2O <=> AMP + Diphosphate + GMP + L-Glutamate (R01231, EC 6.3.5.2). Catalysed by GMP synthase (glutamine-hydrolysing): guaA, K6T50_09910, K6T50_11570, K6T50_17355.
3. GMP <=> GDP. Reaction R00332. No gene is listed for this step.
4. GDP <=> GTP. ATP + GDP <=> ADP + GTP (R00330, EC 2.7.4.6). Catalysed by nucleoside-diphosphate kinase: ndk.

Reaction sequence 52:
1. Chorismate <=> Prephenate (R01715, EC 5.4.99.5). Catalysed by chorismate mutase: K6T50_02945.
2. Prephenate <=> Phenylpyruvate. Prephenate <=> Phenylpyruvate + H2O + CO2 (R01373, EC 4.2.1.51). Catalysed by prephenate dehydratase: pheA (K6T50_11980).
3. Phenylpyruvate <=> L-Phenylalanine. L-Phenylalanine + 2-Oxoglutarate <=> Phenylpyruvate + L-Glutamate (R00694, EC 2.6.1.1, 2.6.1.9). Catalysed by aspartate aminotransferase: K6T50_04520, K6T50_06155, K6T50_10510, K6T50_11130; histidinol-phosphate aminotransferase: hisC.

Reaction sequence 53:
1. Chorismate <=> Prephenate. Reaction R01715 (K6T50_02945), as in step 1 of reaction sequence 52.
2. Prephenate <=> 3-(4-Hydroxyphenyl)pyruvate. Prephenate + NAD+ <=> 3-(4-Hydroxyphenyl)pyruvate + CO2 + NADH + H+ (R01728, EC 1.3.1.12). Catalysed by prephenate dehydrogenase: K6T50_02985.
3. 3-(4-Hydroxyphenyl)pyruvate <=> L-Tyrosine. L-Tyrosine + 2-Oxoglutarate <=> 3-(4-Hydroxyphenyl)pyruvate + L-Glutamate (R00734, EC 2.6.1.1, 2.6.1.9). Catalysed by aspartate aminotransferase: K6T50_04520, K6T50_06155, K6T50_10510, K6T50_11130; histidinol-phosphate aminotransferase: hisC.

Reaction sequence 54 (genes listed for only part of it):
1. L-Glutamate <=> 4-Aminobutanoate. Reaction R00261. No gene is listed for this step.
2. 4-Aminobutanoate <=> Succinate semialdehyde. 4-Aminobutanoate + 2-Oxoglutarate <=> Succinate semialdehyde + L-Glutamate (R01648, EC 2.6.1.19). Catalysed by 4-aminobutyrate aminotransferase: K6T50_06295.
3. Succinate semialdehyde <=> Succinate. Succinate semialdehyde + NAD+ + H2O <=> Succinate + NADH + H+ (R00713, EC 1.2.1.16). Catalysed by succinate-semialdehyde dehydrogenase / glutarate-semialdehyde dehydrogenase: K6T50_04045. Alternatively: Succinate semialdehyde + NADP+ + H2O <=> Succinate + NADPH + H+ (R00714, EC 1.2.1.16, 1.2.1.79). Catalysed by succinate-semialdehyde dehydrogenase / glutarate-semialdehyde dehydrogenase: K6T50_04045.

Reaction sequence 55 (genes listed for only part of it):
1. L-Methionine <=> S-Adenosyl-L-methionine. Orthophosphate + Diphosphate + S-Adenosyl-L-methionine <=> ATP + L-Methionine + H2O (R00177, EC 2.5.1.6). Catalysed by S-adenosylmethionine synthetase: K6T50_04360.
2. S-Adenosyl-L-methionine <=> S-Adenosyl-L-homocysteine. S-Adenosyl-L-methionine + DNA cytosine <=> S-Adenosyl-L-homocysteine + 5-Methylcytosine in DNA (R04858, EC 2.1.1.37). Catalysed by DNA (cytosine-5)-methyltransferase 1: K6T50_18300.
3. S-Adenosyl-L-homocysteine <=> L-Homocysteine. S-Adenosyl-L-homocysteine + H2O <=> Adenosine + L-Homocysteine (R00192, EC 3.13.2.1). Catalysed by adenosylhomocysteinase: K6T50_09145.
4. L-Serine + L-Homocysteine <=> L-Cystathionine. Reaction R01290. No gene is listed for this step.

Reaction sequence 56 (genes listed for only part of it):
1. Tetrahydrofolate <=> 5,10-Methylenetetrahydrofolate. Reaction R00945 (K6T50_01780), as in step 1 of reaction sequence 39.
2. 5,10-Methylenetetrahydrofolate <=> 5,10-Methenyltetrahydrofolate. 5,10-Methylenetetrahydrofolate + NADP+ <=> 5,10-Methenyltetrahydrofolate + NADPH (R01220, EC 1.5.1.5). Catalysed by methylenetetrahydrofolate dehydrogenase (NADP+) / methenyltetrahydrofolate cyclohydrolase: K6T50_01775.
3. 5,10-Methenyltetrahydrofolate <=> 10-Formyltetrahydrofolate. 5,10-Methenyltetrahydrofolate + H2O <=> 10-Formyltetrahydrofolate + H+ (R01655, EC 3.5.4.9). Catalysed by methylenetetrahydrofolate dehydrogenase (NADP+) / methenyltetrahydrofolate cyclohydrolase: K6T50_01775.
4. 10-Formyltetrahydrofolate <=> Tetrahydrofolate. Reaction R00943. No gene is listed for this step.

Reaction sequence 57 (genes listed for only part of it):
1. Pyruvate <=> (R)-2-Methylmalate. Reaction R07399. No gene is listed for this step.
2. (R)-2-Methylmalate <=> 2-Methylmaleate. (R)-2-Methylmalate <=> 2-Methylmaleate + H2O (R03896, EC 4.2.1.35). Catalysed by 3-isopropylmalate/(R)-2-methylmalate dehydratase large subunit: leuC; 3-isopropylmalate/(R)-2-methylmalate dehydratase small subunit: K6T50_14890.
3. 2-Methylmaleate <=> D-erythro-3-Methylmalate. 2-Methylmaleate + H2O <=> D-erythro-3-Methylmalate (R03898, EC 4.2.1.35). Catalysed by 3-isopropylmalate/(R)-2-methylmalate dehydratase large subunit: leuC; 3-isopropylmalate/(R)-2-methylmalate dehydratase small subunit: K6T50_14890.
4. D-erythro-3-Methylmalate <=> 2-Oxobutanoate. 2-Oxobutanoate + CO2 + NADH + H+ <=> D-erythro-3-Methylmalate + NAD+ (R00994, EC 1.1.1.85). Catalysed by 3-isopropylmalate dehydrogenase: K6T50_14895.

Reaction sequence 58 (genes listed for only part of it):
1. Betaine <=> N,N-Dimethylglycine. Reaction R13016. No gene is listed for this step.
2. N,N-Dimethylglycine <=> Sarcosine. Reaction R01564 or R01565 or R13028. No gene is listed for this step.
3. Sarcosine <=> Glycine. Sarcosine + H2O + Oxygen <=> Glycine + Formaldehyde + Hydrogen peroxide (R00610, EC 1.5.3.1). Catalysed by sarcosine oxidase: solA (K6T50_17515).
4. Glycine <=> L-Serine. Reaction R00945 (K6T50_01780), as in step 1 of reaction sequence 39.
5. L-Serine <=> Pyruvate. L-Serine <=> Pyruvate + Ammonia (R00220, EC 4.3.1.19). Catalysed by threonine dehydratase: ilvA (K6T50_08605), ilvA (K6T50_11835).

Reaction sequence 59 (genes listed for only part of it):
1. 5-(2-Hydroxyethyl)-4-methylthiazole <=> 4-Methyl-5-(2-phosphooxyethyl)thiazole. Reaction R04448. No gene is listed for this step.
2. New starting compound: 4-Amino-5-hydroxymethyl-2-methylpyrimidine <=> 4-Amino-2-methyl-5-(phosphooxymethyl)pyrimidine. ATP + 4-Amino-5-hydroxymethyl-2-methylpyrimidine <=> ADP + 4-Amino-2-methyl-5-(phosphooxymethyl)pyrimidine (R03471, EC 2.7.1.49). Catalysed by hydroxymethylpyrimidine kinase / phosphomethylpyrimidine kinase / thiamine-phosphate diphosphorylase: thiD.
3. 4-Amino-2-methyl-5-(phosphooxymethyl)pyrimidine <=> 4-Amino-5-hydroxymethyl-2-methylpyrimidine diphosphate. Reaction R04509 (thiD), as in step 4 of reaction sequence 20.
4. 4-Amino-5-hydroxymethyl-2-methylpyrimidine diphosphate + 4-Methyl-5-(2-phosphooxyethyl)thiazole <=> Thiamin monophosphate. 4-Amino-5-hydroxymethyl-2-methylpyrimidine diphosphate + 4-Methyl-5-(2-phosphooxyethyl)thiazole <=> Diphosphate + Thiamin monophosphate (R03223, EC 2.5.1.3). Catalysed by hydroxymethylpyrimidine kinase / phosphomethylpyrimidine kinase / thiamine-phosphate diphosphorylase: thiD.

Reaction sequence 60 (genes listed for only part of it):
1. D-Fructose 6-phosphate <=> D-Glucosamine 6-phosphate. Reaction R00768 (glmS), as in step 1 of reaction sequence 27.
2. D-Glucosamine 6-phosphate <=> D-Galactosamine 6-phosphate. Reaction R12220. No gene is listed for this step.
3. D-Galactosamine 6-phosphate <=> alpha-D-Galactosamine 1-phosphate. Reaction R12221. No gene is listed for this step.
4. alpha-D-Galactosamine 1-phosphate <=> N-Acetyl-alpha-D-galactosamine 1-phosphate. Acetyl-CoA + alpha-D-Galactosamine 1-phosphate <=> CoA + N-Acetyl-alpha-D-galactosamine 1-phosphate (R12242, EC 2.3.1.276). Catalysed by UDP-N-acetylglucosamine diphosphorylase / glucose-1-phosphate thymidylyltransferase / UDP-N-acetylgalactosamine diphosphorylase / glucosamine-1-phosphate N-acetyltransferase / galactosamine-1-phosphate N-acetyltransferase: K6T50_17185, K6T50_17195.
5. N-Acetyl-alpha-D-galactosamine 1-phosphate <=> UDP-N-acetyl-D-galactosamine. UTP + N-Acetyl-alpha-D-galactosamine 1-phosphate <=> Diphosphate + UDP-N-acetyl-D-galactosamine (R10183, EC 2.7.7.83). Catalysed by UDP-N-acetylglucosamine diphosphorylase / glucose-1-phosphate thymidylyltransferase / UDP-N-acetylgalactosamine diphosphorylase / glucosamine-1-phosphate N-acetyltransferase / galactosamine-1-phosphate N-acetyltransferase: K6T50_17185, K6T50_17195.

Reaction sequence 61 (genes listed for only part of it):
1. 3-Phospho-D-glycerate <=> 3-Phosphonooxypyruvate. 3-Phospho-D-glycerate + NAD+ <=> 3-Phosphonooxypyruvate + NADH + H+ (R01513, EC 1.1.1.95). Catalysed by D-3-phosphoglycerate dehydrogenase / 2-oxoglutarate reductase: serA (K6T50_09790).
2. 3-Phosphonooxypyruvate <=> O-Phospho-L-serine. Reaction R04173. No gene is listed for this step.
3. O-Phospho-L-serine <=> L-Serine. O-Phospho-L-serine + H2O <=> L-Serine + Orthophosphate (R00582, EC 3.1.3.3). Catalysed by phosphoserine phosphatase: serB (K6T50_09785).

Reaction sequence 62 (genes listed for only part of it):
1. L-Arginine <=> Agmatine. L-Arginine <=> Agmatine + CO2 (R00566, EC 4.1.1.19). Catalysed by arginine decarboxylase: K6T50_07570.
2. Agmatine <=> Putrescine. Agmatine + H2O <=> Putrescine + Urea (R01157, EC 3.5.3.11). Catalysed by agmatinase: speB (K6T50_07030).
3. New starting compound: S-Adenosyl-L-methionine <=> S-Adenosylmethioninamine. Reaction R00178. No gene is listed for this step.
4. S-Adenosylmethioninamine + Putrescine <=> Spermidine. Reaction R01920. No gene is listed for this step.

Reaction sequence 63 (genes listed for only part of it):
1. D-Glucose 1-phosphate <=> dTDP-glucose. dTTP + D-Glucose 1-phosphate <=> Diphosphate + dTDP-glucose (R02328, EC 2.7.7.24). Catalysed by glucose-1-phosphate thymidylyltransferase: K6T50_00425, K6T50_03505, K6T50_14785; UDP-N-acetylglucosamine diphosphorylase / glucose-1-phosphate thymidylyltransferase / UDP-N-acetylgalactosamine diphosphorylase / glucosamine-1-phosphate N-acetyltransferase / galactosamine-1-phosphate N-acetyltransferase: K6T50_17185, K6T50_17195.
2. dTDP-glucose <=> dTDP-4-oxo-6-deoxy-D-glucose. dTDP-glucose <=> dTDP-4-oxo-6-deoxy-D-glucose + H2O (R06513, EC 4.2.1.46). Catalysed by dTDP-glucose 4,6-dehydratase: rfbB (K6T50_14780).
3. dTDP-4-oxo-6-deoxy-D-glucose <=> dTDP-4-dehydro-beta-L-rhamnose. Reaction R06514. No gene is listed for this step.
4. dTDP-4-dehydro-beta-L-rhamnose <=> dTDP-L-rhamnose. Reaction R02777. No gene is listed for this step.

Reaction sequence 64 (genes listed for only part of it):
1. Octanoyl-[acp] <=> [Lipoyl-carrier protein E2]-N6-octanoyl-L-lysine. Reaction R12427. No gene is listed for this step.
2. [Lipoyl-carrier protein E2]-N6-octanoyl-L-lysine <=> Enzyme N6-(dihydrolipoyl)lysine. [Lipoyl-carrier protein E2]-N6-octanoyl-L-lysine + [Fe-S] cluster scaffold protein carrying a [4Fe-4S]2+ cluster + 2 S-Adenosyl-L-methionine + 2 Reduced [2Fe-2S] ferredoxin + 8 H+ <=> Enzyme N6-(dihydrolipoyl)lysine + [Fe-S] cluster scaffold protein + 2 Hydrogen sulfide + 4 Fe2+ + 2 L-Methionine + 2 5'-Deoxyadenosine + 2 Oxidized [2Fe-2S] ferredoxin (R12423, EC 2.8.1.8). Catalysed by lipoyl synthase: lipA (K6T50_08685).
3. From the substrate of step 1: Octanoyl-[acp] <=> [Glycine cleavage system H]-N6-octanoyl-L-lysine. Reaction R12428. No gene is listed for this step.
4. [Glycine cleavage system H]-N6-octanoyl-L-lysine <=> Dihydrolipoylprotein. [Glycine cleavage system H]-N6-octanoyl-L-lysine + [Fe-S] cluster scaffold protein carrying a [4Fe-4S]2+ cluster + 2 S-Adenosyl-L-methionine + 2 Reduced [2Fe-2S] ferredoxin + 8 H+ <=> Dihydrolipoylprotein + [Fe-S] cluster scaffold protein + 2 Hydrogen sulfide + 4 Fe2+ + 2 L-Methionine + 2 5'-Deoxyadenosine + 2 Oxidized [2Fe-2S] ferredoxin (R12424, EC 2.8.1.8). Catalysed by lipoyl synthase: lipA.

Reaction sequence 65 (genes listed for only part of it):
1. D-Mannose <=> D-Mannose 6-phosphate. Reaction R01326. No gene is listed for this step.
2. D-Mannose 6-phosphate <=> D-Mannose 1-phosphate (R01818, EC 5.4.2.8). Catalysed by phosphomannomutase / phosphoglucomutase: glmM (K6T50_09255).
3. D-Mannose 1-phosphate <=> GDP-mannose. GTP + D-Mannose 1-phosphate <=> Diphosphate + GDP-mannose (R00885, EC 2.7.7.13). Catalysed by mannose-1-phosphate guanylyltransferase: K6T50_09805.

Further reactions:
  Acetoacetyl-[acp] <=> (3R)-3-Hydroxybutanoyl-[acyl-carrier protein]. (3R)-3-Hydroxybutanoyl-[acyl-carrier protein] + NADP+ <=> Acetoacetyl-[acp] + NADPH + H+ (R04533, EC 1.1.1.100). Catalysed by 3-oxoacyl-[acyl-carrier protein] reductase: K6T50_09810, K6T50_11115.
  3-Oxohexanoyl-[acp] <=> (3R)-3-Hydroxyhexanoyl-[acyl-carrier protein]. (3R)-3-Hydroxyhexanoyl-[acyl-carrier protein] + NADP+ <=> 3-Oxohexanoyl-[acp] + NADPH + H+ (R04953, EC 1.1.1.100). Catalysed by 3-oxoacyl-[acyl-carrier protein] reductase: K6T50_09810, K6T50_11115.
  3-Oxooctanoyl-[acp] <=> (3R)-3-Hydroxyoctanoyl-[acyl-carrier protein]. (3R)-3-Hydroxyoctanoyl-[acyl-carrier protein] + NADP+ <=> 3-Oxooctanoyl-[acp] + NADPH + H+ (R04536, EC 1.1.1.100). Catalysed by 3-oxoacyl-[acyl-carrier protein] reductase: K6T50_09810, K6T50_11115.
  3-Oxodecanoyl-[acp] <=> (3R)-3-Hydroxydecanoyl-[acyl-carrier protein]. (3R)-3-Hydroxydecanoyl-[acyl-carrier protein] + NADP+ <=> 3-Oxodecanoyl-[acp] + NADPH (R04534, EC 1.1.1.100). Catalysed by 3-oxoacyl-[acyl-carrier protein] reductase: K6T50_09810, K6T50_11115.
  3-Oxododecanoyl-[acp] <=> (3R)-3-Hydroxydodecanoyl-[acyl-carrier protein]. (3R)-3-Hydroxydodecanoyl-[acyl-carrier protein] + NADP+ <=> 3-Oxododecanoyl-[acp] + NADPH + H+ (R04964, EC 1.1.1.100). Catalysed by 3-oxoacyl-[acyl-carrier protein] reductase: K6T50_09810, K6T50_11115.
  3-Oxotetradecanoyl-[acp] <=> (3R)-3-Hydroxytetradecanoyl-[acyl-carrier protein]. (3R)-3-Hydroxytetradecanoyl-[acyl-carrier protein] + NADP+ <=> 3-Oxotetradecanoyl-[acp] + NADPH + H+ (R04566, EC 1.1.1.100). Catalysed by 3-oxoacyl-[acyl-carrier protein] reductase: K6T50_09810, K6T50_11115.
  3-Oxohexadecanoyl-[acp] <=> (3R)-3-Hydroxypalmitoyl-[acyl-carrier protein]. (3R)-3-Hydroxypalmitoyl-[acyl-carrier protein] + NADP+ <=> 3-Oxohexadecanoyl-[acp] + NADPH + H+ (R04543, EC 1.1.1.100). Catalysed by 3-oxoacyl-[acyl-carrier protein] reductase: K6T50_09810, K6T50_11115.
  Acetyl-CoA <=> Malonyl-CoA. ATP + Acetyl-CoA + HCO3- <=> ADP + Orthophosphate + Malonyl-CoA (R00742, EC 6.4.1.2). Catalysed by acetyl-CoA/propionyl-CoA/long-chain acyl-CoA carboxylase, biotin carboxylase, biotin carboxyl carrier protein: K6T50_01415; acetyl-CoA/propionyl-CoA carboxylase carboxyl transferase subunit: K6T50_01435; acetyl-CoA/propionyl-CoA carboxylase, PccX subunit: K6T50_01430.
  trans,trans-Farnesyl diphosphate <=> Presqualene diphosphate. 2 trans,trans-Farnesyl diphosphate <=> Diphosphate + Presqualene diphosphate (R00702, EC 2.5.1.21). Catalysed by farnesyl-diphosphate farnesyltransferase: K6T50_05450.
  Presqualene diphosphate <=> Squalene. Presqualene diphosphate + NADPH + H+ <=> Diphosphate + Squalene + NADP+ (R02872, EC 2.5.1.21). Catalysed by farnesyl-diphosphate farnesyltransferase: K6T50_05450.
  Catechol <=> 2-Hydroxymuconate semialdehyde. Catechol + Oxygen <=> 2-Hydroxymuconate semialdehyde (R00816, EC 1.13.11.2). Catalysed by catechol 2,3-dioxygenase: K6T50_00110, K6T50_15805.
  2-Hydroxy-2,4-pentadienoate <=> 4-Hydroxy-2-oxopentanoate. 2-Hydroxy-2,4-pentadienoate + H2O <=> 4-Hydroxy-2-oxopentanoate (R02601, EC 4.2.1.80). Catalysed by 2-keto-4-pentenoate hydratase: K6T50_05250.
  4-Methylcatechol <=> 2-Hydroxy-5-methyl-cis,cis-muconic semialdehyde. 4-Methylcatechol + Oxygen <=> 2-Hydroxy-5-methyl-cis,cis-muconic semialdehyde (R05295, EC 1.13.11.2). Catalysed by catechol 2,3-dioxygenase: K6T50_00110, K6T50_15805.
  3-Oxo-OPC8-CoA <=> OPC6-CoA. OPC6-CoA + Acetyl-CoA <=> CoA + 3-Oxo-OPC8-CoA (R07891, EC 2.3.1.16). Catalysed by acetyl-CoA acyltransferase: K6T50_07995.
  3-Oxo-OPC6-CoA <=> OPC4-CoA. OPC4-CoA + Acetyl-CoA <=> CoA + 3-Oxo-OPC6-CoA (R07895, EC 2.3.1.16). Catalysed by acetyl-CoA acyltransferase: K6T50_07995.
  3-Oxo-OPC4-CoA <=> (+)-7-Isojasmonic acid CoA. (+)-7-Isojasmonic acid CoA + Acetyl-CoA <=> CoA + 3-Oxo-OPC4-CoA (R07899, EC 2.3.1.16). Catalysed by acetyl-CoA acyltransferase: K6T50_07995.
  (R)-3-Hydroxybutanoyl-CoA <=> Crotonoyl-CoA. (R)-3-Hydroxybutanoyl-CoA <=> Crotonoyl-CoA + H2O (R03027, EC 4.2.1.55). Catalysed by 3-hydroxybutyryl-CoA dehydratase: K6T50_17380.
  (2S)-Ethylmalonyl-CoA <=> (2R)-Ethylmalonyl-CoA (R09979, EC 5.1.99.1). Catalysed by methylmalonyl-CoA/ethylmalonyl-CoA epimerase: mce.
  2-Oxoglutarate <=> L-Glutamate. L-Glutamate + NADP+ + H2O <=> 2-Oxoglutarate + Ammonia + NADPH + H+ (R00248, EC 1.4.1.3). Catalysed by glutamate dehydrogenase (NAD(P)+): K6T50_02855, K6T50_02860, K6T50_16075.
  D-Fructose 1,6-bisphosphate <=> D-Fructose 6-phosphate. D-Fructose 1,6-bisphosphate + H2O <=> D-Fructose 6-phosphate + Orthophosphate (R00762, EC 3.1.3.11). Catalysed by fructose-1,6-bisphosphatase I: K6T50_02795.
  D-Erythrose 4-phosphate + Glycerone phosphate <=> Sedoheptulose 1,7-bisphosphate. Sedoheptulose 1,7-bisphosphate <=> Glycerone phosphate + D-Erythrose 4-phosphate (R01829, EC 4.1.2.13). Catalysed by fructose-bisphosphate aldolase, class I: K6T50_02790.
  7,8-Dihydroneopterin <=> 6-(Hydroxymethyl)-7,8-dihydropterin. 7,8-Dihydroneopterin <=> Glycolaldehyde + 6-(Hydroxymethyl)-7,8-dihydropterin (R03504, EC 4.1.2.25). Catalysed by dihydroneopterin aldolase: K6T50_13125.
  6-(Hydroxymethyl)-7,8-dihydropterin <=> 6-Hydroxymethyl-7,8-dihydropterin diphosphate. ATP + 6-(Hydroxymethyl)-7,8-dihydropterin <=> AMP + 6-Hydroxymethyl-7,8-dihydropterin diphosphate (R03503, EC 2.7.6.3). Catalysed by 2-amino-4-hydroxy-6-hydroxymethyldihydropteridine diphosphokinase: K6T50_02660.
  6-(Hydroxymethyl)-7,8-dihydropterin <=> Dihydropteroate. 6-(Hydroxymethyl)-7,8-dihydropterin + 4-Aminobenzoate <=> Dihydropteroate + H2O (R03066, EC 2.5.1.15). Catalysed by dihydropteroate synthase: folP (K6T50_02655); dihydrofolate synthase / dihydropteroate synthase: folP (K6T50_00360).
  6-Hydroxymethyl-7,8-dihydropterin diphosphate <=> Dihydropteroate. 6-Hydroxymethyl-7,8-dihydropterin diphosphate + 4-Aminobenzoate <=> Diphosphate + Dihydropteroate (R03067, EC 2.5.1.15). Catalysed by dihydropteroate synthase: folP; dihydrofolate synthase / dihydropteroate synthase: folP.

This pathway is Metabolic pathways - Halobaculum magnesiiphilum.
KEGG pathway hmp01100
